One subsystem of AGORA2 Staphylococcus aureus M0510, a genome-scale metabolic model of Staphylococcus aureus M0510, version 2.01: 6 reactions and 5 genes.

reaction | equation | compartment | EC | gene rule | PMID
Dimethylallyltranstransferase | Dimethylallyl diphosphate + Isopentenyl diphosphate => Geranyl diphosphate + Diphosphate | cytosol | 2.5.1.1 | unknown genes and UIE_RS09615 | -
Geranyltranstransferase | Geranyl diphosphate + Isopentenyl diphosphate => Farnesyl diphosphate + Diphosphate | cytosol | 2.5.1.10 | UIE_RS09615 and unknown genes | -
farnesyl-diphosphate:farnesyl-diphosphate farnesyltransferase (4,4-diapophytoene forming) | 2 Farnesyl diphosphate => Dehydrosqualene + 2 Diphosphate | cytosol | - | UIE_RS14810 | -
Farnesyltranstransferase | Farnesyl diphosphate + Isopentenyl diphosphate => 2-trans,6-trans,10-trans-geranylgeranyl diphosphate(3-) + Diphosphate | cytosol | 2.5.1.29 | UIE_RS09055 or UIE_RS09065 | -
Farnesyltranstransferase (Trans, Trans, Cis-Geranylgeranyl Diphosphate-Generating) | Farnesyl diphosphate + Isopentenyl diphosphate => Diphosphate + trans,trans,cis-Geranylgeranyl diphosphate | cytosol | 2.5.1.- | UIE_RS08025 | -
(R)-Mevalonate:NADP+ Oxidoreductase (Coa Acylating) | CoA + (R)-mevalonate + 2 NADP+ <=> 2 H+ + Hydroxymethylglutaryl-CoA + 2 NADPH | cytosol | 1.1.1.34 | - | -

Genes: UIE_RS09615, UIE_RS14810, UIE_RS09055, UIE_RS09065, UIE_RS08025

Subsystem: Cholesterol metabolism